AGORA2 Alistipes sp cv1 ERR1022444: Fatty acid synthesis
Organism: Alistipes sp cv1 ERR1022444
97 reactions and 22 genes.

1. 3-hydroxyacyl-[acyl-carrier-protein] dehydratase (n-C14:1) (3HAD141), EC 4.2.1.59
   (R)-3-hydroxy-cis-myristol-7-eoyl-[acyl-carrier protein] => H2O + trans-3-cis-7-myristoleoyl-[acyl-carrier protein]  (cytosol)
   Genes: Alistipes_sp_cv1_ERR1022444.RAST.CDS.1626 or Alistipes_sp_cv1_ERR1022444.RAST.CDS.5243

2. 3-hydroxyacyl-[acyl-carrier-protein] dehydratase (n-C18:1) (3HAD181), EC 4.2.1.59
   (R)-3-hydroxy-cis-vacc-11-enoyl-[acyl-carrier protein] => H2O + trans-3-cis-11-vacceoyl-[acyl-carrier protein]  (cytosol)
   Genes: Alistipes_sp_cv1_ERR1022444.RAST.CDS.1626 or Alistipes_sp_cv1_ERR1022444.RAST.CDS.5243

3. 10-methyl-3-oxo-undecanoyl-ACPNADP+ oxidoreductase (3OAR10M11), EC 1.1.1.100
   10-methyl-3-oxo-undecanoyl-ACP + H+ + NADPH <=> 10-methyl-3-hydroxy-undecanoyl-ACP + NADP+  (cytosol)
   Genes: Alistipes_sp_cv1_ERR1022444.RAST.CDS.1593 or Alistipes_sp_cv1_ERR1022444.RAST.CDS.5609

4. 10-methyl-3-oxo-dodecanoyl-ACPNADP+ oxidoreductase (3OAR10M12), EC 1.1.1.100
   10-methyl-3-oxo-dodecanoyl-ACP + H+ + NADPH <=> 10-methyl-3-hydroxy-dodecanoyl-ACP + NADP+  (cytosol)
   Genes: Alistipes_sp_cv1_ERR1022444.RAST.CDS.1593 or Alistipes_sp_cv1_ERR1022444.RAST.CDS.5609

5. 11-methyl-3-oxo-dodecanoyl-ACPNADP+ oxidoreductase (3OAR11M12), EC 1.1.1.100
   11-methyl-3-oxo-dodecanoyl-ACP + H+ + NADPH <=> 11-methyl-3-hydroxy-dodecanoyl-ACP + NADP+  (cytosol)
   Genes: Alistipes_sp_cv1_ERR1022444.RAST.CDS.1593 or Alistipes_sp_cv1_ERR1022444.RAST.CDS.5609

6. 12-methyl-3-oxo-tridecanoyl-ACPNADP+ oxidoreductase (3OAR12M13), EC 1.1.1.100
   12-methyl-3-oxo-tridecanoyl-ACP + H+ + NADPH <=> 12-methyl-3-hydroxy-tridecanoyl-ACP + NADP+  (cytosol)
   Genes: Alistipes_sp_cv1_ERR1022444.RAST.CDS.5609 or Alistipes_sp_cv1_ERR1022444.RAST.CDS.1593

7. 12-methyl-3-oxo-tetra-decanoyl-ACPNADP+ oxidoreductase (3OAR12M14), EC 1.1.1.100
   12-methyl-3-oxo-tetra-decanoyl-ACP + H+ + NADPH <=> 12-methyl-3-hydroxy-tetra-decanoyl-ACP + NADP+  (cytosol)
   Genes: Alistipes_sp_cv1_ERR1022444.RAST.CDS.1593 or Alistipes_sp_cv1_ERR1022444.RAST.CDS.5609

8. 12-methyl-3-hydroxy-tetra-decanoyl-ACP hydro-lyase (3HAD12M14), EC 4.2.1.59
   12-methyl-3-hydroxy-tetra-decanoyl-ACP => 12-methyl-trans-tetra-dec-2-enoyl-ACP + H2O  (cytosol)
   Genes: Alistipes_sp_cv1_ERR1022444.RAST.CDS.5243 or Alistipes_sp_cv1_ERR1022444.RAST.CDS.1626

9. 12-methyl-trans-tetra-dec-2-enoyl-ACPNAD+ oxidoreductase (A-specific) (EAR12M14x), EC 1.3.1.9
   12-methyl-trans-tetra-dec-2-enoyl-ACP + H+ + NADH => 12-methyl-tetra-decanoyl-ACP + NAD+  (cytosol)
   Genes: Alistipes_sp_cv1_ERR1022444.RAST.CDS.5241

10. 13-methyl-3-oxo-tetra-decanoyl-ACPNADP+ oxidoreductase (3OAR13M14), EC 1.1.1.100
   13-methyl-3-oxo-tetra-decanoyl-ACP + H+ + NADPH <=> 13-methyl-3-hydroxy-tetra-decanoyl-ACP + NADP+  (cytosol)
   Genes: Alistipes_sp_cv1_ERR1022444.RAST.CDS.5609 or Alistipes_sp_cv1_ERR1022444.RAST.CDS.1593

11. 13-methyl-3-hydroxy-tetra-decanoyl-ACP hydro-lyase (3HAD13M14), EC 4.2.1.59
   13-methyl-3-hydroxy-tetra-decanoyl-ACP => 13-methyl-trans-tetra-dec-2-enoyl-ACP + H2O  (cytosol)
   Genes: Alistipes_sp_cv1_ERR1022444.RAST.CDS.1626 or Alistipes_sp_cv1_ERR1022444.RAST.CDS.5243

12. 13-methyl-trans-tetra-dec-2-enoyl-ACPNAD+ oxidoreductase (A-specific) (EAR13M14x), EC 1.3.1.9
   13-methyl-trans-tetra-dec-2-enoyl-ACP + H+ + NADH => 13-methyl-tetra-decanoyl-ACP + NAD+  (cytosol)
   Genes: Alistipes_sp_cv1_ERR1022444.RAST.CDS.5241

13. 14-methyl-3-oxo-pentadecanoyl-ACPNADP+ oxidoreductase (3OAR14M15), EC 1.1.1.100
   14-methyl-3-oxo-pentadecanoyl-ACP + H+ + NADPH <=> 14-methyl-3-hydroxy-pentadecanoyl-ACP + NADP+  (cytosol)
   Genes: Alistipes_sp_cv1_ERR1022444.RAST.CDS.1593 or Alistipes_sp_cv1_ERR1022444.RAST.CDS.5609

14. 14-methyl-3-oxo-hexa-decanoyl-ACPNADP+ oxidoreductase (3OAR14M16), EC 1.1.1.100
   14-methyl-3-oxo-hexa-decanoyl-ACP + H+ + NADPH <=> 14-methyl-3-hydroxy-hexa-decanoyl-ACP + NADP+  (cytosol)
   Genes: Alistipes_sp_cv1_ERR1022444.RAST.CDS.5609 or Alistipes_sp_cv1_ERR1022444.RAST.CDS.1593

15. 15-methyl-3-oxo-hexa-decanoyl-ACPNADP+ oxidoreductase (3OAR15M16), EC 1.1.1.100
   15-methyl-3-oxo-hexa-decanoyl-ACP + H+ + NADPH <=> 15-methyl-3-hydroxy-hexa-decanoyl-ACP + NADP+  (cytosol)
   Genes: Alistipes_sp_cv1_ERR1022444.RAST.CDS.5609 or Alistipes_sp_cv1_ERR1022444.RAST.CDS.1593

16. 4-methyl-3-oxo-pentanoyl-ACPNADP+ oxidoreductase (3OAR4M5), EC 1.1.1.100
   4-methyl-3-oxo-pentanoyl-ACP + H+ + NADPH <=> 4-methyl-3-hydroxy-pentanoyl-ACP + NADP+  (cytosol)
   Genes: Alistipes_sp_cv1_ERR1022444.RAST.CDS.1593 or Alistipes_sp_cv1_ERR1022444.RAST.CDS.5609

17. 4-methyl-3-oxo-hexanoyl-ACPNADP+ oxidoreductase (3OAR4M6), EC 1.1.1.100
   4-methyl-3-oxo-hexanoyl-ACP + H+ + NADPH <=> 4-methyl-3-hydroxy-hexanoyl-ACP + NADP+  (cytosol)
   Genes: Alistipes_sp_cv1_ERR1022444.RAST.CDS.5609 or Alistipes_sp_cv1_ERR1022444.RAST.CDS.1593

18. 5-methyl-3-oxo-hexanoyl-ACPNADP+ oxidoreductase (3OAR5M6), EC 1.1.1.100
   5-methyl-3-oxo-hexanoyl-ACP + H+ + NADPH <=> 5-methyl-3-hydroxy-hexanoyl-ACP + NADP+  (cytosol)
   Genes: Alistipes_sp_cv1_ERR1022444.RAST.CDS.5609 or Alistipes_sp_cv1_ERR1022444.RAST.CDS.1593

19. 6-methyl-3-oxo-heptanoyl-ACPNADP+ oxidoreductase (3OAR6M7), EC 1.1.1.100
   6-methyl-3-oxo-heptanoyl-ACP + H+ + NADPH <=> 6-methyl-3-hydroxy-heptanoyl-ACP + NADP+  (cytosol)
   Genes: Alistipes_sp_cv1_ERR1022444.RAST.CDS.1593 or Alistipes_sp_cv1_ERR1022444.RAST.CDS.5609

20. 6-methyl-3-oxo-octanoyl-ACPNADP+ oxidoreductase (3OAR6M8), EC 1.1.1.100
   6-methyl-3-oxo-octanoyl-ACP + H+ + NADPH <=> 6-methyl-3-hydroxy-octanoyl-ACP + NADP+  (cytosol)
   Genes: Alistipes_sp_cv1_ERR1022444.RAST.CDS.1593 or Alistipes_sp_cv1_ERR1022444.RAST.CDS.5609

21. 6-methyl-3-hydroxy-octanoyl-ACP hydro-lyase (3HAD6M8), EC 4.2.1.59
   6-methyl-3-hydroxy-octanoyl-ACP => 6-methyl-trans-oct-2-enoyl-ACP + H2O  (cytosol)
   Genes: Alistipes_sp_cv1_ERR1022444.RAST.CDS.1626 or Alistipes_sp_cv1_ERR1022444.RAST.CDS.5243

22. 6-methyl-trans-oct-2-enoyl-ACPNAD+ oxidoreductase (A-specific) (EAR6M8x), EC 1.3.1.9
   6-methyl-trans-oct-2-enoyl-ACP + H+ + NADH => 6-methyl-octanoyl-ACP + NAD+  (cytosol)
   Genes: Alistipes_sp_cv1_ERR1022444.RAST.CDS.5241

23. 7-methyl-3-oxo-octanoyl-ACPNADP+ oxidoreductase (3OAR7M8), EC 1.1.1.100
   7-methyl-3-oxo-octanoyl-ACP + H+ + NADPH <=> 7-methyl-3-hydroxy-octanoyl-ACP + NADP+  (cytosol)
   Genes: Alistipes_sp_cv1_ERR1022444.RAST.CDS.1593 or Alistipes_sp_cv1_ERR1022444.RAST.CDS.5609

24. 7-methyl-3-hydroxy-octanoyl-ACP hydro-lyase (3HAD7M8), EC 4.2.1.59
   7-methyl-3-hydroxy-octanoyl-ACP => 7-methyl-trans-oct-2-enoyl-ACP + H2O  (cytosol)
   Genes: Alistipes_sp_cv1_ERR1022444.RAST.CDS.5243 or Alistipes_sp_cv1_ERR1022444.RAST.CDS.1626

25. 7-methyl-trans-oct-2-enoyl-ACPNAD+ oxidoreductase (A-specific) (EAR7M8x), EC 1.3.1.9
   7-methyl-trans-oct-2-enoyl-ACP + H+ + NADH => 7-methyl-octanoyl-ACP + NAD+  (cytosol)
   Genes: Alistipes_sp_cv1_ERR1022444.RAST.CDS.5241

26. 8-methyl-3-oxo-decanoyl-ACPNADP+ oxidoreductase (3OAR8M10), EC 1.1.1.100
   8-methyl-3-oxo-decanoyl-ACP + H+ + NADPH <=> 8-methyl-3-hydroxy-decanoyl-ACP + NADP+  (cytosol)
   Genes: Alistipes_sp_cv1_ERR1022444.RAST.CDS.5609 or Alistipes_sp_cv1_ERR1022444.RAST.CDS.1593

27. 8-methyl-3-oxo-nonanoyl-ACPNADP+ oxidoreductase (3OAR8M9), EC 1.1.1.100
   8-methyl-3-oxo-nonanoyl-ACP + H+ + NADPH <=> 8-methyl-3-hydroxy-nonanoyl-ACP + NADP+  (cytosol)
   Genes: Alistipes_sp_cv1_ERR1022444.RAST.CDS.1593 or Alistipes_sp_cv1_ERR1022444.RAST.CDS.5609

28. 9-methyl-3-oxo-decanoyl-ACPNADP+ oxidoreductase (3OAR9M10), EC 1.1.1.100
   9-methyl-3-oxo-decanoyl-ACP + H+ + NADPH <=> 9-methyl-3-hydroxy-decanoyl-ACP + NADP+  (cytosol)
   Genes: Alistipes_sp_cv1_ERR1022444.RAST.CDS.1593 or Alistipes_sp_cv1_ERR1022444.RAST.CDS.5609

29. 9-methyl-3-hydroxy-decanoyl-ACP hydro-lyase (3HAD9M10), EC 4.2.1.59
   9-methyl-3-hydroxy-decanoyl-ACP => 9-methyl-trans-dec-2-enoyl-ACP + H2O  (cytosol)
   Genes: Alistipes_sp_cv1_ERR1022444.RAST.CDS.1626 or Alistipes_sp_cv1_ERR1022444.RAST.CDS.5243

30. 9-methyl-trans-dec-2-enoyl-ACPNAD+ oxidoreductase (A-specific) (EAR9M10x), EC 1.3.1.9
   9-methyl-trans-dec-2-enoyl-ACP + H+ + NADH => 9-methyl-decanoyl-ACP + NAD+  (cytosol)
   Genes: Alistipes_sp_cv1_ERR1022444.RAST.CDS.5241

31. acyl-CoA dehydrogenase (hexanoyl-CoA) (ACOAD2f), EC 1.3.99.3
   FAD + Hexanoyl-CoA (n-C6:0CoA) <=> FADH2 + trans-Hex-2-enoyl-CoA  (cytosol)
   Genes: Alistipes_sp_cv1_ERR1022444.RAST.CDS.4367

32. acyl-CoA dehydrogenase (octanoyl-CoA) (ACOAD3f), EC 1.3.3.6, 1.3.8.7, 1.3.8.8
   FAD + Octanoyl-CoA (n-C8:0CoA) <=> FADH2 + trans-Oct-2-enoyl-CoA  (cytosol)
   Genes: Alistipes_sp_cv1_ERR1022444.RAST.CDS.4367

33. acyl-CoA dehydrogenase (decanoyl-CoA) (ACOAD4f), EC 1.3.99.3
   Decanoyl-CoA (n-C10:0CoA) + FAD <=> trans-Dec-2-enoyl-CoA + FADH2  (cytosol)
   Genes: Alistipes_sp_cv1_ERR1022444.RAST.CDS.4367

34. acyl-CoA dehydrogenase (dodecanoyl-CoA) (ACOAD5f), EC 1.3.3.6, 1.3.8.7, 1.3.8.8
   Dodecanoyl-CoA (n-C12:0CoA) + FAD <=> trans-Dodec-2-enoyl-CoA + FADH2  (cytosol)
   Genes: Alistipes_sp_cv1_ERR1022444.RAST.CDS.4367

35. 10-methyl-trans-undec-2-enoyl-ACPNAD+ oxidoreductase (A-specific) (EAR10M11x), EC 1.3.1.9
   10-methyl-trans-undec-2-enoyl-ACP + H+ + NADH => 10-methyl-undecanoyl-ACP + NAD+  (cytosol)
   Genes: Alistipes_sp_cv1_ERR1022444.RAST.CDS.5241

36. 10-methyl-trans-dodec-2-enoyl-ACPNAD+ oxidoreductase (A-specific) (EAR10M12x), EC 1.3.1.9
   10-methyl-trans-dodec-2-enoyl-ACP + H+ + NADH => 10-methyl-dodecanoyl-ACP + NAD+  (cytosol)
   Genes: Alistipes_sp_cv1_ERR1022444.RAST.CDS.5241

37. 11-methyl-trans-dodec-2-enoyl-ACPNAD+ oxidoreductase (A-specific) (EAR11M12x), EC 1.3.1.9
   11-methyl-trans-dodec-2-enoyl-ACP + H+ + NADH => 11-methyl-dodecanoyl-ACP + NAD+  (cytosol)
   Genes: Alistipes_sp_cv1_ERR1022444.RAST.CDS.5241

38. 12-methyl-trans-tridec-2-enoyl-ACPNAD+ oxidoreductase (A-specific) (EAR12M13x), EC 1.3.1.9
   12-methyl-trans-tridec-2-enoyl-ACP + H+ + NADH => 12-methyl-tridecanoyl-ACP + NAD+  (cytosol)
   Genes: Alistipes_sp_cv1_ERR1022444.RAST.CDS.5241

39. 14-methyl-trans-pentadec-2-enoyl-ACPNAD+ oxidoreductase (A-specific) (EAR14M15x), EC 1.3.1.9
   14-methyl-trans-pentadec-2-enoyl-ACP + H+ + NADH => 14-methyl-pentadecanoyl-ACP + NAD+  (cytosol)
   Genes: Alistipes_sp_cv1_ERR1022444.RAST.CDS.5241

40. 14-methyl-trans-hexa-dec-2-enoyl-ACPNAD+ oxidoreductase (A-specific) (EAR14M16x), EC 1.3.1.9
   14-methyl-trans-hexa-dec-2-enoyl-ACP + H+ + NADH => 14-methyl-hexa-decanoyl-ACP + NAD+  (cytosol)
   Genes: Alistipes_sp_cv1_ERR1022444.RAST.CDS.5241

41. 15-methyl-trans-hexa-dec-2-enoyl-ACPNAD+ oxidoreductase (A-specific) (EAR15M16x), EC 1.3.1.9
   15-methyl-trans-hexa-dec-2-enoyl-ACP + H+ + NADH => 15-methyl-hexa-decanoyl-ACP + NAD+  (cytosol)
   Genes: Alistipes_sp_cv1_ERR1022444.RAST.CDS.5241

42. 4-methyl-trans-pent-2-enoyl-ACPNAD+ oxidoreductase (A-specific) (EAR4M5x), EC 1.3.1.9
   4-methyl-trans-pent-2-enoyl-ACP + H+ + NADH => 4-methyl-pentanoyl-ACP + NAD+  (cytosol)
   Genes: Alistipes_sp_cv1_ERR1022444.RAST.CDS.5241

43. 4-methyl-trans-hex-2-enoyl-ACPNAD+ oxidoreductase (A-specific) (EAR4M6x), EC 1.3.1.9
   4-methyl-trans-hex-2-enoyl-ACP + H+ + NADH => 4-methyl-hexanoyl-ACP + NAD+  (cytosol)
   Genes: Alistipes_sp_cv1_ERR1022444.RAST.CDS.5241

44. 5-methyl-trans-hex-2-enoyl-ACPNAD+ oxidoreductase (A-specific) (EAR5M6x), EC 1.3.1.9
   5-methyl-trans-hex-2-enoyl-ACP + H+ + NADH => 5-methyl-hexanoyl-ACP + NAD+  (cytosol)
   Genes: Alistipes_sp_cv1_ERR1022444.RAST.CDS.5241

45. 6-methyl-trans-hept-2-enoyl-ACPNAD+ oxidoreductase (A-specific) (EAR6M7x), EC 1.3.1.9
   6-methyl-trans-hept-2-enoyl-ACP + H+ + NADH => 6-methyl-heptanoyl-ACP + NAD+  (cytosol)
   Genes: Alistipes_sp_cv1_ERR1022444.RAST.CDS.5241

46. 8-methyl-trans-dec-2-enoyl-ACPNAD+ oxidoreductase (A-specific) (EAR8M10x), EC 1.3.1.9
   8-methyl-trans-dec-2-enoyl-ACP + H+ + NADH => 8-methyl-decanoyl-ACP + NAD+  (cytosol)
   Genes: Alistipes_sp_cv1_ERR1022444.RAST.CDS.5241

47. 8-methyl-trans-non-2-enoyl-ACPNAD+ oxidoreductase (A-specific) (EAR8M9x), EC 1.3.1.9
   8-methyl-trans-non-2-enoyl-ACP + H+ + NADH => 8-methyl-nonanoyl-ACP + NAD+  (cytosol)
   Genes: Alistipes_sp_cv1_ERR1022444.RAST.CDS.5241

48. 3-hydroxyacyl-CoA ((R)-3-hydroxybutanoyl-CoA) (ECOAH1R), EC 4.2.1.55
   (R)-3-hydroxybutanoyl-CoA(4-) <=> crotonoyl-CoA(4-) + H2O  (cytosol)
   Genes: Alistipes_sp_cv1_ERR1022444.RAST.CDS.5511

49. Fatty-Acid- Coenzyme A Ligase (Tetradecanoate) (FACOAL140i), EC 6.2.1.3
   ATP + CoA + tetradecanoate (n-C14:0) => AMP + Diphosphate + Tetradecanoyl-CoA (n-C14:0CoA)  (cytosol)
   Genes: Alistipes_sp_cv1_ERR1022444.RAST.CDS.2342 or Alistipes_sp_cv1_ERR1022444.RAST.CDS.1318 or Alistipes_sp_cv1_ERR1022444.RAST.CDS.3825 or Alistipes_sp_cv1_ERR1022444.RAST.CDS.1319 or Alistipes_sp_cv1_ERR1022444.RAST.CDS.5337

50. acyl-CoA dehydrogenase (tetradecanoyl-CoA) (ACOAD6f), EC 1.3.3.6, 1.3.8.7, 1.3.8.8
   FAD + Tetradecanoyl-CoA (n-C14:0CoA) <=> FADH2 + trans-Tetradec-2-enoyl-CoA  (cytosol)
   Genes: Alistipes_sp_cv1_ERR1022444.RAST.CDS.4367

51. C160 Fatty Acid Activation (FACOAL160i), EC 6.2.1.3
   ATP + CoA + Hexadecanoate (n-C16:0) => AMP + Palmitoyl-CoA (n-C16:0CoA) + Diphosphate  (cytosol)
   Genes: Alistipes_sp_cv1_ERR1022444.RAST.CDS.5337 or Alistipes_sp_cv1_ERR1022444.RAST.CDS.2342 or Alistipes_sp_cv1_ERR1022444.RAST.CDS.1318 or Alistipes_sp_cv1_ERR1022444.RAST.CDS.3825 or Alistipes_sp_cv1_ERR1022444.RAST.CDS.1319

52. acyl-CoA dehydrogenase (hexadecanoyl-CoA) (ACOAD7f), EC 1.3.3.6, 1.3.8.7, 1.3.8.8
   FAD + Palmitoyl-CoA (n-C16:0CoA) <=> FADH2 + trans-Hexadec-2-enoyl-CoA  (cytosol)
   Genes: Alistipes_sp_cv1_ERR1022444.RAST.CDS.4367

53. Fatty-Acid- Coenzyme A Ligase (Hexadecenoate) (FACOAL161)
   ATP + CoA + Hexadecenoate (n-C16:1) <=> AMP + Hexadecenoyl-CoA (n-C16:1CoA) + Diphosphate  (cytosol)
   Genes: Alistipes_sp_cv1_ERR1022444.RAST.CDS.5337 or Alistipes_sp_cv1_ERR1022444.RAST.CDS.1318 or Alistipes_sp_cv1_ERR1022444.RAST.CDS.1319 or Alistipes_sp_cv1_ERR1022444.RAST.CDS.3825 or Alistipes_sp_cv1_ERR1022444.RAST.CDS.2342

54. C180 Fatty Acid Activation (FACOAL180i), EC 6.2.1.3
   ATP + CoA + octadecanoate (n-C18:0) => AMP + Diphosphate + Stearoyl-CoA (n-C18:0CoA)  (cytosol)
   Genes: Alistipes_sp_cv1_ERR1022444.RAST.CDS.3825 or Alistipes_sp_cv1_ERR1022444.RAST.CDS.1319 or Alistipes_sp_cv1_ERR1022444.RAST.CDS.1318 or Alistipes_sp_cv1_ERR1022444.RAST.CDS.2342 or Alistipes_sp_cv1_ERR1022444.RAST.CDS.5337

55. C181 Fatty Acid Activation (FACOAL181i), EC 6.2.1.3
   ATP + CoA + octadecenoate (n-C18:1) => AMP + Octadecenoyl-CoA (n-C18:1CoA) + Diphosphate  (cytosol)
   Genes: Alistipes_sp_cv1_ERR1022444.RAST.CDS.1319 or Alistipes_sp_cv1_ERR1022444.RAST.CDS.3825 or Alistipes_sp_cv1_ERR1022444.RAST.CDS.1318 or Alistipes_sp_cv1_ERR1022444.RAST.CDS.2342 or Alistipes_sp_cv1_ERR1022444.RAST.CDS.5337

56. fatty-acid--CoA ligase (ANTEISO15) (FACOALAI15), EC 6.2.1.3
   ATP + CoA + Fatty acid (Anteiso-C15:0) <=> fa4coa,Anteiso-C15:0 CoA Anteisopentadecanoyl-CoA + AMP + Diphosphate  (cytosol)
   Genes: Alistipes_sp_cv1_ERR1022444.RAST.CDS.5337 or Alistipes_sp_cv1_ERR1022444.RAST.CDS.1318 or Alistipes_sp_cv1_ERR1022444.RAST.CDS.3825 or Alistipes_sp_cv1_ERR1022444.RAST.CDS.1319 or Alistipes_sp_cv1_ERR1022444.RAST.CDS.2342

57. fatty-acid--CoA ligase (ANTEISO17) (FACOALAI17), EC 6.2.1.3
   ATP + CoA + Fatty acid (Anteiso-C17:0) <=> fa12coa,Anteiso-C17:0 CoA Anteisoheptadecanoyl-CoA + AMP + Diphosphate  (cytosol)
   Genes: Alistipes_sp_cv1_ERR1022444.RAST.CDS.5337 or Alistipes_sp_cv1_ERR1022444.RAST.CDS.1319 or Alistipes_sp_cv1_ERR1022444.RAST.CDS.3825 or Alistipes_sp_cv1_ERR1022444.RAST.CDS.1318 or Alistipes_sp_cv1_ERR1022444.RAST.CDS.2342

58. fatty-acid--CoA ligase (ISO14) (FACOALI14), EC 6.2.1.3
   ATP + CoA + Fatty acid (Iso-C14:0) <=> AMP + fa1coa,Iso-C14:0 CoA Isotetradecanoyl-CoA + Diphosphate  (cytosol)
   Genes: Alistipes_sp_cv1_ERR1022444.RAST.CDS.2342 or Alistipes_sp_cv1_ERR1022444.RAST.CDS.1318 or Alistipes_sp_cv1_ERR1022444.RAST.CDS.3825 or Alistipes_sp_cv1_ERR1022444.RAST.CDS.1319 or Alistipes_sp_cv1_ERR1022444.RAST.CDS.5337

59. fatty-acid--CoA ligase (ISO15) (FACOALI15), EC 6.2.1.3
   ATP + CoA + Fatty acid (Iso-C15:0) <=> AMP + fa3coa,Iso-C15:0 CoA Isopentadecanoyl-CoA + Diphosphate  (cytosol)
   Genes: Alistipes_sp_cv1_ERR1022444.RAST.CDS.2342 or Alistipes_sp_cv1_ERR1022444.RAST.CDS.3825 or Alistipes_sp_cv1_ERR1022444.RAST.CDS.1319 or Alistipes_sp_cv1_ERR1022444.RAST.CDS.1318 or Alistipes_sp_cv1_ERR1022444.RAST.CDS.5337

60. fatty-acid--CoA ligase (ISO16) (FACOALI16), EC 6.2.1.3
   ATP + CoA + Fatty acid (iso-C16:0) <=> AMP + fa6coa,Iso-C16:0 CoA Isohexadecanoyl-CoA + Diphosphate  (cytosol)
   Genes: Alistipes_sp_cv1_ERR1022444.RAST.CDS.5337 or Alistipes_sp_cv1_ERR1022444.RAST.CDS.2342 or Alistipes_sp_cv1_ERR1022444.RAST.CDS.1318 or Alistipes_sp_cv1_ERR1022444.RAST.CDS.1319 or Alistipes_sp_cv1_ERR1022444.RAST.CDS.3825

61. fatty-acid--CoA ligase (ISO17) (FACOALI17), EC 6.2.1.3
   ATP + CoA + Fatty acid (Iso-C17:0) <=> AMP + fa11coa, Iso-C17:0 CoA Isoheptadecanoyl-CoA + Diphosphate  (cytosol)
   Genes: Alistipes_sp_cv1_ERR1022444.RAST.CDS.1319 or Alistipes_sp_cv1_ERR1022444.RAST.CDS.3825 or Alistipes_sp_cv1_ERR1022444.RAST.CDS.1318 or Alistipes_sp_cv1_ERR1022444.RAST.CDS.2342 or Alistipes_sp_cv1_ERR1022444.RAST.CDS.5337

62. beta-ketoacyl-ACP synthase (KAS14), EC 2.3.1.41
   Acetyl-ACP + H+ + Malonyl-[acyl-carrier protein] => acyl carrier protein + Acetoacetyl-ACP + CO2  (cytosol)
   Genes: Alistipes_sp_cv1_ERR1022444.RAST.CDS.4337 or Alistipes_sp_cv1_ERR1022444.RAST.CDS.1627

63. acyl-[acyl-carrier-protein] synthetase  (n-C14:1) (AACPS2), EC 6.2.1.20
   acyl carrier protein + ATP + tetradecenoate (n-C14:1) => AMP + Diphosphate + cis-tetradec-7-enoyl-[acyl-carrier protein] (n-C14:1)  (cytosol)
   Genes: Alistipes_sp_cv1_ERR1022444.RAST.CDS.1317 or Alistipes_sp_cv1_ERR1022444.RAST.CDS.914 or Alistipes_sp_cv1_ERR1022444.RAST.CDS.4336 or Alistipes_sp_cv1_ERR1022444.RAST.CDS.1635

64. acyl-[acyl-carrier-protein] synthetase  (n-C16:1) (AACPS4)
   acyl carrier protein + ATP + Hexadecenoate (n-C16:1) => AMP + cis-hexadec-9-enoyl-[acyl-carrier protein] (n-C16:1) + Diphosphate  (cytosol)
   Genes: Alistipes_sp_cv1_ERR1022444.RAST.CDS.1635 or Alistipes_sp_cv1_ERR1022444.RAST.CDS.4336 or Alistipes_sp_cv1_ERR1022444.RAST.CDS.914 or Alistipes_sp_cv1_ERR1022444.RAST.CDS.1317

65. acyl-[acyl-carrier-protein] synthetase  (n-C12:0) (AACPS7), EC 6.2.1.20
   acyl carrier protein + ATP + laurate => AMP + Dodecanoyl-ACP (n-C12:0ACP) + Diphosphate  (cytosol)
   Genes: Alistipes_sp_cv1_ERR1022444.RAST.CDS.1317 or Alistipes_sp_cv1_ERR1022444.RAST.CDS.914 or Alistipes_sp_cv1_ERR1022444.RAST.CDS.4336 or Alistipes_sp_cv1_ERR1022444.RAST.CDS.1635

66. 3-oxoacyl-[acyl-carrier-protein] synthase (n-C14:0) (3OAS140), EC 2.3.1.41
   Dodecanoyl-ACP (n-C12:0ACP) + H+ + Malonyl-[acyl-carrier protein] => 3-Oxotetradecanoyl-[acyl-carrier protein] + acyl carrier protein + CO2  (cytosol)
   Genes: Alistipes_sp_cv1_ERR1022444.RAST.CDS.1627 or Alistipes_sp_cv1_ERR1022444.RAST.CDS.4337

67. 3-oxoacyl-[acyl-carrier-protein] reductase (n-C14:0) (3OAR140), EC 1.1.1.100
   3-Oxotetradecanoyl-[acyl-carrier protein] + H+ + NADPH <=> (R)-3-Hydroxytetradecanoyl-[acyl-carrier protein] + NADP+  (cytosol)
   Genes: (Alistipes_sp_cv1_ERR1022444.RAST.CDS.4705 or Alistipes_sp_cv1_ERR1022444.RAST.CDS.1628) or (Alistipes_sp_cv1_ERR1022444.RAST.CDS.5609 or Alistipes_sp_cv1_ERR1022444.RAST.CDS.1593)

68. 3-hydroxyacyl-[acyl-carrier-protein] dehydratase (n-C14:0) (3HAD140), EC 4.2.1.59
   (R)-3-Hydroxytetradecanoyl-[acyl-carrier protein] => H2O + trans-Tetradec-2-enoyl-[acyl-carrier protein]  (cytosol)
   Genes: Alistipes_sp_cv1_ERR1022444.RAST.CDS.5243 or Alistipes_sp_cv1_ERR1022444.RAST.CDS.1626

69. enoyl-[acyl-carrier-protein] reductase (NADH) (n-C14:0) (EAR140x), EC 1.3.1.9
   H+ + NADH + trans-Tetradec-2-enoyl-[acyl-carrier protein] => Myristoyl-ACP (n-C14:0ACP) + NAD+  (cytosol)
   Genes: Alistipes_sp_cv1_ERR1022444.RAST.CDS.5241 or Alistipes_sp_cv1_ERR1022444.RAST.CDS.1631

70. 3-oxoacyl-[acyl-carrier-protein] synthase (n-C16:0) (3OAS160), EC 2.3.1.41
   H+ + Malonyl-[acyl-carrier protein] + Myristoyl-ACP (n-C14:0ACP) => 3-Oxohexadecanoyl-[acyl-carrier protein] + acyl carrier protein + CO2  (cytosol)
   Genes: Alistipes_sp_cv1_ERR1022444.RAST.CDS.1627 or Alistipes_sp_cv1_ERR1022444.RAST.CDS.4337

71. 3-oxoacyl-[acyl-carrier-protein] reductase (n-C16:0) (3OAR160), EC 1.1.1.100
   3-Oxohexadecanoyl-[acyl-carrier protein] + H+ + NADPH <=> R-3-hydroxypalmitoyl-[acyl-carrier protein] + NADP+  (cytosol)
   Genes: (Alistipes_sp_cv1_ERR1022444.RAST.CDS.4705 or Alistipes_sp_cv1_ERR1022444.RAST.CDS.1628) or (Alistipes_sp_cv1_ERR1022444.RAST.CDS.1593 or Alistipes_sp_cv1_ERR1022444.RAST.CDS.5609)

72. 3-hydroxyacyl-[acyl-carrier-protein] dehydratase (n-C16:0) (3HAD160), EC 4.2.1.59
   R-3-hydroxypalmitoyl-[acyl-carrier protein] => H2O + trans-Hexadec-2-enoyl-[acyl-carrier protein]  (cytosol)

73. enoyl-[acyl-carrier-protein] reductase (NADH) (n-C16:0) (EAR160x), EC 1.3.1.9
   H+ + NADH + trans-Hexadec-2-enoyl-[acyl-carrier protein] => NAD+ + Palmitoyl-ACP (n-C16:0ACP)  (cytosol)
   Genes: Alistipes_sp_cv1_ERR1022444.RAST.CDS.5241 or Alistipes_sp_cv1_ERR1022444.RAST.CDS.1631

74. 3-oxoacyl-[acyl-carrier-protein] synthase (n-C18:0) (3OAS180), EC 2.3.1.41
   H+ + Malonyl-[acyl-carrier protein] + Palmitoyl-ACP (n-C16:0ACP) => 3-Oxooctadecanoyl-[acyl-carrier protein] + acyl carrier protein + CO2  (cytosol)
   Genes: Alistipes_sp_cv1_ERR1022444.RAST.CDS.1627 or Alistipes_sp_cv1_ERR1022444.RAST.CDS.4337

75. 3-oxoacyl-[acyl-carrier-protein] reductase (n-C18:0) (3OAR180), EC 1.1.1.100
   3-Oxooctadecanoyl-[acyl-carrier protein] + H+ + NADPH <=> (R)-3-Hydroxyoctadecanoyl-[acyl-carrier protein] + NADP+  (cytosol)
   Genes: (Alistipes_sp_cv1_ERR1022444.RAST.CDS.4705 or Alistipes_sp_cv1_ERR1022444.RAST.CDS.1628) or Alistipes_sp_cv1_ERR1022444.RAST.CDS.4665 or (Alistipes_sp_cv1_ERR1022444.RAST.CDS.1593 or Alistipes_sp_cv1_ERR1022444.RAST.CDS.5609)

76. 3-hydroxyacyl-[acyl-carrier-protein] dehydratase (n-C18:0) (3HAD180), EC 4.2.1.59
   (R)-3-Hydroxyoctadecanoyl-[acyl-carrier protein] => H2O + trans-octadec-2-enoyl-[acyl-carrier protein]  (cytosol)
   Genes: Alistipes_sp_cv1_ERR1022444.RAST.CDS.1626 or Alistipes_sp_cv1_ERR1022444.RAST.CDS.5243

77. enoyl-[acyl-carrier-protein] reductase (NADH) (n-C18:0) (EAR180x), EC 1.3.1.9
   H+ + NADH + trans-octadec-2-enoyl-[acyl-carrier protein] => NAD+ + Octadecanoyl-ACP (n-C18:0ACP)  (cytosol)
   Genes: Alistipes_sp_cv1_ERR1022444.RAST.CDS.5241 or Alistipes_sp_cv1_ERR1022444.RAST.CDS.1631

78. acyl-[acyl-carrier-protein] synthetase  (n-C10:0) (AACPS8), EC 6.2.1.20
   acyl carrier protein + ATP + Decanoate (n-C10:0) => AMP + Decanoyl-ACP (n-C10:0ACP) + Diphosphate  (cytosol)
   Genes: Alistipes_sp_cv1_ERR1022444.RAST.CDS.1317 or Alistipes_sp_cv1_ERR1022444.RAST.CDS.914 or Alistipes_sp_cv1_ERR1022444.RAST.CDS.4336 or Alistipes_sp_cv1_ERR1022444.RAST.CDS.1635

79. 3-oxoacyl-[acyl-carrier-protein] synthase (n-C12:0) (3OAS120), EC 2.3.1.41
   Decanoyl-ACP (n-C10:0ACP) + H+ + Malonyl-[acyl-carrier protein] => 3-Oxododecanoyl-[acyl-carrier protein] + acyl carrier protein + CO2  (cytosol)
   Genes: Alistipes_sp_cv1_ERR1022444.RAST.CDS.1627 or Alistipes_sp_cv1_ERR1022444.RAST.CDS.4337

80. 3-oxoacyl-[acyl-carrier-protein] reductase (n-C12:0) (3OAR120), EC 1.1.1.100
   3-Oxododecanoyl-[acyl-carrier protein] + H+ + NADPH <=> (R)-3-Hydroxydodecanoyl-[acyl-carrier protein] + NADP+  (cytosol)
   Genes: (Alistipes_sp_cv1_ERR1022444.RAST.CDS.1628 or Alistipes_sp_cv1_ERR1022444.RAST.CDS.4705) or (Alistipes_sp_cv1_ERR1022444.RAST.CDS.1593 or Alistipes_sp_cv1_ERR1022444.RAST.CDS.5609)

81. 3-hydroxyacyl-[acyl-carrier-protein] dehydratase (n-C12:0) (3HAD120), EC 4.2.1.59
   (R)-3-Hydroxydodecanoyl-[acyl-carrier protein] => H2O + trans-Dodec-2-enoyl-[acyl-carrier protein]  (cytosol)
   Genes: Alistipes_sp_cv1_ERR1022444.RAST.CDS.1626 or Alistipes_sp_cv1_ERR1022444.RAST.CDS.5243

82. enoyl-[acyl-carrier-protein] reductase (NADH) (n-C12:0) (EAR120x), EC 1.3.1.9
   H+ + NADH + trans-Dodec-2-enoyl-[acyl-carrier protein] => Dodecanoyl-ACP (n-C12:0ACP) + NAD+  (cytosol)
   Genes: Alistipes_sp_cv1_ERR1022444.RAST.CDS.5241 or Alistipes_sp_cv1_ERR1022444.RAST.CDS.1631

83. 3-oxoacyl-[acyl-carrier-protein] reductase (n-C4:0) (3OAR40), EC 1.1.1.100
   Acetoacetyl-ACP + H+ + NADPH <=> (3R)-3-Hydroxyacyl-[acyl-carrier protein] + NADP+  (cytosol)
   Genes: (Alistipes_sp_cv1_ERR1022444.RAST.CDS.4705 or Alistipes_sp_cv1_ERR1022444.RAST.CDS.1628) or (Alistipes_sp_cv1_ERR1022444.RAST.CDS.5609 or Alistipes_sp_cv1_ERR1022444.RAST.CDS.1593)

84. 3-hydroxyacyl-[acyl-carrier-protein] dehydratase (n-C4:0) (3HAD40), EC 4.2.1.59
   (3R)-3-Hydroxyacyl-[acyl-carrier protein] => But-2-enoyl-[acyl-carrier protein] + H2O  (cytosol)
   Genes: Alistipes_sp_cv1_ERR1022444.RAST.CDS.5243 or Alistipes_sp_cv1_ERR1022444.RAST.CDS.1626

85. enoyl-[acyl-carrier-protein] reductase (NADH) (n-C4:0) (EAR40x), EC 1.3.1.9
   But-2-enoyl-[acyl-carrier protein] + H+ + NADH => Butyryl-ACP (n-C4:0ACP) + NAD+  (cytosol)
   Genes: Alistipes_sp_cv1_ERR1022444.RAST.CDS.5241 or Alistipes_sp_cv1_ERR1022444.RAST.CDS.1631

86. 3-oxoacyl-[acyl-carrier-protein] synthase (n-C6:0) (3OAS60), EC 2.3.1.41
   Butyryl-ACP (n-C4:0ACP) + H+ + Malonyl-[acyl-carrier protein] => 3-Oxohexanoyl-[acyl-carrier protein] + acyl carrier protein + CO2  (cytosol)
   Genes: Alistipes_sp_cv1_ERR1022444.RAST.CDS.4337 or Alistipes_sp_cv1_ERR1022444.RAST.CDS.1627

87. 3-oxoacyl-[acyl-carrier-protein] reductase (n-C6:0) (3OAR60), EC 1.1.1.100
   3-Oxohexanoyl-[acyl-carrier protein] + H+ + NADPH <=> (R)-3-Hydroxyhexanoyl-[acyl-carrier protein] + NADP+  (cytosol)
   Genes: (Alistipes_sp_cv1_ERR1022444.RAST.CDS.1628 or Alistipes_sp_cv1_ERR1022444.RAST.CDS.4705) or (Alistipes_sp_cv1_ERR1022444.RAST.CDS.1593 or Alistipes_sp_cv1_ERR1022444.RAST.CDS.5609)

88. 3-hydroxyacyl-[acyl-carrier-protein] dehydratase (n-C6:0) (3HAD60), EC 4.2.1.59
   (R)-3-Hydroxyhexanoyl-[acyl-carrier protein] => H2O + trans-Hex-2-enoyl-[acyl-carrier protein]  (cytosol)
   Genes: Alistipes_sp_cv1_ERR1022444.RAST.CDS.5243 or Alistipes_sp_cv1_ERR1022444.RAST.CDS.1626

89. enoyl-[acyl-carrier-protein] reductase (NADH) (n-C6:0) (EAR60x), EC 1.3.1.9
   H+ + NADH + trans-Hex-2-enoyl-[acyl-carrier protein] => Hexanoyl-ACP (n-C6:0ACP) + NAD+  (cytosol)
   Genes: Alistipes_sp_cv1_ERR1022444.RAST.CDS.5241 or Alistipes_sp_cv1_ERR1022444.RAST.CDS.1631

90. 3-oxoacyl-[acyl-carrier-protein] synthase (n-C8:0) (3OAS80), EC 2.3.1.41
   H+ + Hexanoyl-ACP (n-C6:0ACP) + Malonyl-[acyl-carrier protein] => 3-Oxooctanoyl-[acyl-carrier protein] + acyl carrier protein + CO2  (cytosol)
   Genes: Alistipes_sp_cv1_ERR1022444.RAST.CDS.4337 or Alistipes_sp_cv1_ERR1022444.RAST.CDS.1627

91. 3-oxoacyl-[acyl-carrier-protein] reductase (n-C8:0) (3OAR80), EC 1.1.1.100
   3-Oxooctanoyl-[acyl-carrier protein] + H+ + NADPH <=> (R)-3-Hydroxyoctanoyl-[acyl-carrier protein] + NADP+  (cytosol)
   Genes: (Alistipes_sp_cv1_ERR1022444.RAST.CDS.4705 or Alistipes_sp_cv1_ERR1022444.RAST.CDS.1628) or (Alistipes_sp_cv1_ERR1022444.RAST.CDS.5609 or Alistipes_sp_cv1_ERR1022444.RAST.CDS.1593)

92. 3-hydroxyacyl-[acyl-carrier-protein] dehydratase (n-C8:0) (3HAD80), EC 4.2.1.59
   (R)-3-Hydroxyoctanoyl-[acyl-carrier protein] => H2O + trans-Oct-2-enoyl-[acyl-carrier protein]  (cytosol)
   Genes: Alistipes_sp_cv1_ERR1022444.RAST.CDS.1626 or Alistipes_sp_cv1_ERR1022444.RAST.CDS.5243

93. enoyl-[acyl-carrier-protein] reductase (NADH) (n-C8:0) (EAR80x), EC 1.3.1.9
   H+ + NADH + trans-Oct-2-enoyl-[acyl-carrier protein] => NAD+ + Octanoyl-ACP (n-C8:0ACP)  (cytosol)
   Genes: Alistipes_sp_cv1_ERR1022444.RAST.CDS.5241 or Alistipes_sp_cv1_ERR1022444.RAST.CDS.1631

94. 3-oxoacyl-[acyl-carrier-protein] synthase (n-C10:0) (3OAS100), EC 2.3.1.41
   H+ + Malonyl-[acyl-carrier protein] + Octanoyl-ACP (n-C8:0ACP) => 3-Oxodecanoyl-[acyl-carrier protein] + acyl carrier protein + CO2  (cytosol)
   Genes: Alistipes_sp_cv1_ERR1022444.RAST.CDS.1627 or Alistipes_sp_cv1_ERR1022444.RAST.CDS.4337

95. 3-oxoacyl-[acyl-carrier-protein] reductase (n-C10:0) (3OAR100), EC 1.1.1.100
   3-Oxodecanoyl-[acyl-carrier protein] + H+ + NADPH <=> (R)-3-Hydroxydecanoyl-[acyl-carrier protein] + NADP+  (cytosol)
   Genes: (Alistipes_sp_cv1_ERR1022444.RAST.CDS.4705 or Alistipes_sp_cv1_ERR1022444.RAST.CDS.1628) or (Alistipes_sp_cv1_ERR1022444.RAST.CDS.1593 or Alistipes_sp_cv1_ERR1022444.RAST.CDS.5609)

96. 3-hydroxyacyl-[acyl-carrier-protein] dehydratase (n-C10:0) (3HAD100), EC 4.2.1.59
   (R)-3-Hydroxydecanoyl-[acyl-carrier protein] => H2O + trans-Dec-2-enoyl-[acyl-carrier protein]  (cytosol)

97. enoyl-[acyl-carrier-protein] reductase (NADH) (n-C10:0) (EAR100x), EC 1.3.1.9
   H+ + NADH + trans-Dec-2-enoyl-[acyl-carrier protein] => Decanoyl-ACP (n-C10:0ACP) + NAD+  (cytosol)
   Genes: Alistipes_sp_cv1_ERR1022444.RAST.CDS.5241 or Alistipes_sp_cv1_ERR1022444.RAST.CDS.1631

Genes: Alistipes_sp_cv1_ERR1022444.RAST.CDS.1626, Alistipes_sp_cv1_ERR1022444.RAST.CDS.5243, Alistipes_sp_cv1_ERR1022444.RAST.CDS.4705, Alistipes_sp_cv1_ERR1022444.RAST.CDS.1628, Alistipes_sp_cv1_ERR1022444.RAST.CDS.1593, Alistipes_sp_cv1_ERR1022444.RAST.CDS.5609, Alistipes_sp_cv1_ERR1022444.RAST.CDS.4665, Alistipes_sp_cv1_ERR1022444.RAST.CDS.1627, Alistipes_sp_cv1_ERR1022444.RAST.CDS.4337, Alistipes_sp_cv1_ERR1022444.RAST.CDS.1317, Alistipes_sp_cv1_ERR1022444.RAST.CDS.914, Alistipes_sp_cv1_ERR1022444.RAST.CDS.4336, Alistipes_sp_cv1_ERR1022444.RAST.CDS.1635, Alistipes_sp_cv1_ERR1022444.RAST.CDS.4367, Alistipes_sp_cv1_ERR1022444.RAST.CDS.5241, Alistipes_sp_cv1_ERR1022444.RAST.CDS.1631, Alistipes_sp_cv1_ERR1022444.RAST.CDS.5511, Alistipes_sp_cv1_ERR1022444.RAST.CDS.2342, Alistipes_sp_cv1_ERR1022444.RAST.CDS.1318, Alistipes_sp_cv1_ERR1022444.RAST.CDS.3825, Alistipes_sp_cv1_ERR1022444.RAST.CDS.1319, Alistipes_sp_cv1_ERR1022444.RAST.CDS.5337